# Glyoxylate and dicarboxylate metabolism - Aeromonas salmonicida O23A
KEGG pathway aeo00630
Organism: Aeromonas salmonicida O23A (Prokaryotes > Bacteria > other Gammaproteobacteria > Aeromonas)
The steps and any description are KEGG's general ones. This genome's genes are matched to them by orthology.
Class: Metabolism > Carbohydrate metabolism

[Glyoxylate cycle (module M00012, complete in this genome)]
1) Acetyl-CoA + Oxaloacetate <=> Citrate. Citrate + CoA <=> Acetyl-CoA + H2O + Oxaloacetate (R00351, EC 2.3.3.1, 2.3.3.5). Catalysed by citrate synthase: O23A_p1648; 2-methylcitrate synthase: O23A_p1420.
2) Citrate <=> cis-Aconitate. Citrate <=> cis-Aconitate + H2O (R01325, EC 4.2.1.3). Catalysed by aconitate hydratase 2 / 2-methylisocitrate dehydratase: O23A_p3205.
3) cis-Aconitate <=> Isocitrate. Isocitrate <=> cis-Aconitate + H2O (R01900, EC 4.2.1.3). Catalysed by aconitate hydratase 2 / 2-methylisocitrate dehydratase: O23A_p3205.
4) Isocitrate => Glyoxylate. Isocitrate <=> Succinate + Glyoxylate (R00479, EC 4.1.3.1). Catalysed by isocitrate/methylisocitrate lyase: O23A_p0728.
5) Acetyl-CoA + Glyoxylate <=> (S)-Malate. (S)-Malate + CoA <=> Acetyl-CoA + H2O + Glyoxylate (R00472, EC 2.3.3.9). Catalysed by malate synthase: O23A_p0729.
6) (S)-Malate <=> Oxaloacetate. (S)-Malate + NAD+ <=> Oxaloacetate + NADH + H+ (R00342, EC 1.1.1.37). Catalysed by malate dehydrogenase: O23A_p2982.

[Further reactions]
  Acetyl-CoA => Acetoacetyl-CoA. 2 Acetyl-CoA <=> CoA + Acetoacetyl-CoA (R00238, EC 2.3.1.9). Catalysed by acetyl-CoA C-acetyltransferase: O23A_p1299.
  Acetoacetyl-CoA => (R)-3-Hydroxybutanoyl-CoA. (R)-3-Hydroxybutanoyl-CoA + NADP+ <=> Acetoacetyl-CoA + NADPH + H+ (R01977, EC 1.1.1.36). Catalysed by acetoacetyl-CoA reductase: O23A_p1627.
  2-Phosphoglycolate => Glycolate. 2-Phosphoglycolate + H2O <=> Glycolate + Orthophosphate (R01334, EC 3.1.3.18). Catalysed by phosphoglycolate phosphatase: O23A_p0303, O23A_p1443.
  Hydrogen peroxide => Oxygen. 2 Hydrogen peroxide <=> Oxygen + 2 H2O (R00009, EC 1.11.1.6). Catalysed by catalase: O23A_p1231, O23A_p3354.
  Glyoxylate + L-Glutamate => 2-Oxoglutarate + Glycine. Glycine + 2-Oxoglutarate <=> Glyoxylate + L-Glutamate (R00372, EC 2.6.1.-). Catalysed by 2-aminoadipate transaminase: O23A_p0007.
  Glyoxylate => Glycine. L-Alanine + Glyoxylate <=> Pyruvate + Glycine (R00369, EC 2.6.1.-). Catalysed by 2-aminoadipate transaminase: O23A_p0007.
  Glycine => L-Serine. 5,10-Methylenetetrahydrofolate + Glycine + H2O <=> Tetrahydrofolate + L-Serine (R00945, EC 2.1.2.1). Catalysed by glycine hydroxymethyltransferase: O23A_p0150.
  Glycine => Ammonia. Glycine + Tetrahydrofolate + NAD+ <=> 5,10-Methylenetetrahydrofolate + Ammonia + CO2 + NADH + H+ (R01221, EC 1.4.1.27). Catalysed by glycine cleavage system P protein (glycine dehydrogenase): O23A_p1829; dihydrolipoyl dehydrogenase: O23A_p3211; glycine cleavage system T protein (aminomethyltransferase): O23A_p1831; glycine cleavage system H protein: O23A_p1830.
  Formate <=> CO2. Formate + NAD+ <=> H+ + CO2 + NADH (R00519, EC 1.17.1.9). Catalysed by formate dehydrogenase major subunit: O23A_p2355; formate dehydrogenase iron-sulfur subunit: O23A_p2354; formate dehydrogenase subunit gamma: O23A_p2353.
  L-Glutamate => L-Glutamine. ATP + L-Glutamate + Ammonia <=> ADP + Orthophosphate + L-Glutamine (R00253, EC 6.3.1.2). Catalysed by glutamine synthetase: O23A_p3430, O23A_p3874.
  D-Glycerate => 2-Phospho-D-glycerate. D-Glycerate + ATP <=> 2-Phospho-D-glycerate + ADP (R08572, EC 2.7.1.165). Catalysed by glycerate 2-kinase: O23A_p3001.
  Acetate => Acetyl-CoA. ATP + Acetate + CoA <=> AMP + Diphosphate + Acetyl-CoA (R00235, EC 6.2.1.1). Catalysed by acetyl-CoA synthetase: O23A_p0140.
  4-Hydroxy-2-oxoglutarate <=> Pyruvate + Glyoxylate (R00470, EC 4.1.3.42). Catalysed by 2-dehydro-3-deoxyphosphogluconate aldolase / (4S)-4-hydroxy-2-oxoglutarate aldolase: O23A_p0544, O23A_p3414.
  N-Formylderivatives => Formate. 10-Formyltetrahydrofolate + H2O <=> Formate + Tetrahydrofolate (R00944, EC 3.5.1.10). Catalysed by formyltetrahydrofolate deformylase: O23A_p0460.

[Modules complete in this genome]
  Glyoxylate cycle (M00012)
  Glycine cleavage system (M00621)
